Valine, leucine and isoleucine biosynthesis - Methylobacterium sp. NI91
KEGG pathway meni00290
Organism: Methylobacterium sp. NI91 (Prokaryotes > Bacteria > Alphaproteobacteria > Methylobacterium)
The steps and any description are KEGG's general ones. This genome's genes are matched to them by orthology.
Class: Metabolism > Amino acid metabolism

Valine/isoleucine biosynthesis, pyruvate => valine / 2-oxobutanoate => isoleucine (module M00019, complete in this genome):
1. Pyruvate => (S)-2-Acetolactate. (S)-2-Acetolactate + CO2 <=> 2 Pyruvate (R00226, EC 2.2.1.6). Catalysed by acetolactate synthase I/II/III large subunit: GU700_24790; acetolactate synthase I/III small subunit: ilvN (GU700_24800).
2. (S)-2-Acetolactate <=> 3-Hydroxy-3-methyl-2-oxobutanoic acid (R05071, EC 1.1.1.86). Catalysed by ketol-acid reductoisomerase: ilvC (GU700_01530).
3. 3-Hydroxy-3-methyl-2-oxobutanoic acid <=> (R)-2,3-Dihydroxy-3-methylbutanoate. (R)-2,3-Dihydroxy-3-methylbutanoate + NADP+ <=> 3-Hydroxy-3-methyl-2-oxobutanoic acid + NADPH + H+ (R04440, EC 1.1.1.86). Catalysed by ketol-acid reductoisomerase: ilvC.
- Alternative to steps 2-3: (S)-2-Acetolactate => (R)-2,3-Dihydroxy-3-methylbutanoate. (R)-2,3-Dihydroxy-3-methylbutanoate + NADP+ <=> (S)-2-Acetolactate + NADPH + H+ (R04439, EC 1.1.1.86). Catalysed by ketol-acid reductoisomerase: ilvC.
4. (R)-2,3-Dihydroxy-3-methylbutanoate => 3-Methyl-2-oxobutanoic acid. (R)-2,3-Dihydroxy-3-methylbutanoate <=> 3-Methyl-2-oxobutanoic acid + H2O (R04441, EC 4.2.1.9). Catalysed by dihydroxy-acid dehydratase: ilvD (GU700_08655), ilvD (GU700_12155).
5. 3-Methyl-2-oxobutanoic acid => L-Valine. L-Valine + 2-Oxoglutarate <=> 3-Methyl-2-oxobutanoic acid + L-Glutamate (R01214, EC 2.6.1.42). Catalysed by branched-chain amino acid aminotransferase: GU700_11610, GU700_19265.
6. New starting compound: 2-Oxobutanoate => (S)-2-Aceto-2-hydroxybutanoate. Pyruvate + 2-Oxobutanoate <=> (S)-2-Aceto-2-hydroxybutanoate + CO2 (R08648, EC 2.2.1.6). Catalysed by acetolactate synthase I/II/III large subunit: GU700_24790; acetolactate synthase I/III small subunit: ilvN.
7. (S)-2-Aceto-2-hydroxybutanoate <=> (R)-3-Hydroxy-3-methyl-2-oxopentanoate (R05069, EC 1.1.1.86). Catalysed by ketol-acid reductoisomerase: ilvC.
8. (R)-3-Hydroxy-3-methyl-2-oxopentanoate <=> (R)-2,3-Dihydroxy-3-methylpentanoate. (R)-2,3-Dihydroxy-3-methylpentanoate + NADP+ <=> (R)-3-Hydroxy-3-methyl-2-oxopentanoate + NADPH + H+ (R05068, EC 1.1.1.86). Catalysed by ketol-acid reductoisomerase: ilvC.
9. (R)-2,3-Dihydroxy-3-methylpentanoate => (S)-3-Methyl-2-oxopentanoic acid. (R)-2,3-Dihydroxy-3-methylpentanoate <=> (S)-3-Methyl-2-oxopentanoic acid + H2O (R05070, EC 4.2.1.9). Catalysed by dihydroxy-acid dehydratase: ilvD.
10. (S)-3-Methyl-2-oxopentanoic acid => L-Isoleucine. L-Isoleucine + 2-Oxoglutarate <=> (S)-3-Methyl-2-oxopentanoic acid + L-Glutamate (R02199, EC 2.6.1.42). Catalysed by branched-chain amino acid aminotransferase: GU700_11610, GU700_19265.

Leucine biosynthesis, 2-oxoisovalerate => 2-oxoisocaproate (module M00432, complete in this genome):
1. 3-Methyl-2-oxobutanoic acid + Acetyl-CoA => alpha-Isopropylmalate. alpha-Isopropylmalate + CoA <=> Acetyl-CoA + 3-Methyl-2-oxobutanoic acid + H2O (R01213, EC 2.3.3.13). Catalysed by 2-isopropylmalate synthase: GU700_12150.
2. alpha-Isopropylmalate <=> (2R,3S)-3-Isopropylmalate. alpha-Isopropylmalate <=> 2-Isopropylmaleate + H2O (R03968, EC 4.2.1.33). Catalysed by 3-isopropylmalate/(R)-2-methylmalate dehydratase large subunit: leuC (GU700_21580); 3-isopropylmalate/(R)-2-methylmalate dehydratase small subunit: leuD (GU700_01570). Then: (2R,3S)-3-Isopropylmalate <=> 2-Isopropylmaleate + H2O (R04001, EC 4.2.1.33). Catalysed by 3-isopropylmalate/(R)-2-methylmalate dehydratase large subunit: leuC; 3-isopropylmalate/(R)-2-methylmalate dehydratase small subunit: leuD.
3. (2R,3S)-3-Isopropylmalate => 4-Methyl-2-oxopentanoate. (2R,3S)-3-Isopropylmalate + NAD+ <=> (2S)-2-Isopropyl-3-oxosuccinate + NADH + H+ (R04426, EC 1.1.1.85). Catalysed by 3-isopropylmalate dehydrogenase: leuB (GU700_11375). Then: 4-Methyl-2-oxopentanoate + CO2 <=> (2S)-2-Isopropyl-3-oxosuccinate (R01652). Non-enzymatic.

Isoleucine biosynthesis, pyruvate => 2-oxobutanoate (module M00535, partly present):
1. Pyruvate => (R)-2-Methylmalate. Reaction R07399. No gene is listed for this step.
2. (R)-2-Methylmalate => 2-Methylmaleate. (R)-2-Methylmalate <=> 2-Methylmaleate + H2O (R03896, EC 4.2.1.35). Catalysed by 3-isopropylmalate/(R)-2-methylmalate dehydratase large subunit: leuC; 3-isopropylmalate/(R)-2-methylmalate dehydratase small subunit: leuD.
3. 2-Methylmaleate => D-erythro-3-Methylmalate. 2-Methylmaleate + H2O <=> D-erythro-3-Methylmalate (R03898, EC 4.2.1.35). Catalysed by 3-isopropylmalate/(R)-2-methylmalate dehydratase large subunit: leuC; 3-isopropylmalate/(R)-2-methylmalate dehydratase small subunit: leuD.
4. D-erythro-3-Methylmalate => 2-Oxobutanoate. 2-Oxobutanoate + CO2 + NADH + H+ <=> D-erythro-3-Methylmalate + NAD+ (R00994, EC 1.1.1.85). Catalysed by 3-isopropylmalate dehydrogenase: leuB.

Further reactions:
- L-Threonine => 2-Oxobutanoate. L-Threonine <=> 2-Oxobutanoate + Ammonia (R00996, EC 4.3.1.19). Catalysed by threonine dehydratase: ilvA (GU700_13900).
- L-Leucine <=> 4-Methyl-2-oxopentanoate. L-Leucine + 2-Oxoglutarate <=> 4-Methyl-2-oxopentanoate + L-Glutamate (R01090, EC 2.6.1.42). Catalysed by branched-chain amino acid aminotransferase: GU700_11610, GU700_19265.

Compounds on the reference map, across all species:
Pyruvate; Acetyl-CoA; 2-Oxobutanoate; L-Leucine; 3-Methyl-2-oxobutanoic acid; L-Valine; L-Threonine; 4-Methyl-2-oxopentanoate; L-Isoleucine; (S)-3-Methyl-2-oxopentanoic acid; 2-Methylmaleate; alpha-Isopropylmalate; (R)-2-Methylmalate; 2-Isopropylmaleate; 3-Hydroxy-3-methyl-2-oxobutanoic acid; (2S)-2-Isopropyl-3-oxosuccinate; (R)-2,3-Dihydroxy-3-methylbutanoate; (2R,3S)-3-Isopropylmalate; (S)-2-Aceto-2-hydroxybutanoate; (R)-2,3-Dihydroxy-3-methylpentanoate; (S)-2-Acetolactate; D-erythro-3-Methylmalate; (R)-3-Hydroxy-3-methyl-2-oxopentanoate

Modules complete in this genome:
- Valine/isoleucine biosynthesis, pyruvate => valine / 2-oxobutanoate => isoleucine (M00019)
- Isoleucine biosynthesis, threonine => 2-oxobutanoate => isoleucine (M00570)
- Leucine biosynthesis, 2-oxoisovalerate => 2-oxoisocaproate (M00432)

Related pathways:
- Glycine, serine and threonine metabolism; Valine, leucine and isoleucine degradation; Pyruvate metabolism
